Cardiolipin Biosynthesis CL(20:5(5Z,8Z,11Z,14Z,17Z)/18:2(9Z,12Z)/22:5(7Z,10Z,13Z,16Z,19Z)/14:0) (PW330914)

Organism: Mus musculus
Category: Metabolic
Propagated by homology from PW244953

Description
Cardiolipin (CL) is an important component of the inner mitochondrial membrane where it constitutes about 20% of the total lipid composition. It is essential for the optimal function of numerous enzymes that are involved in mitochondrial energy metabolism (Wikipedia). Cardiolipin biosynthesis occurs mainly in the mitochondria, but there also exists an alternative synthesis route for CDP-diacylglycerol that takes place in the endoplasmic reticulum. This second route may supplement this pathway. All membrane-localized enzymes are coloured dark green in the image. First, dihydroxyacetone phosphate (or glycerone phosphate) from glycolysis is used by the cytosolic enzyme glycerol-3-phosphate dehydrogenase [NAD(+)] to synthesize sn-glycerol 3-phosphate. Second, the mitochondrial outer membrane enzyme glycerol-3-phosphate acyltransferase esterifies an acyl-group to the sn-1 position of sn-glycerol 3-phosphate to form 1-acyl-sn-glycerol 3-phosphate (lysophosphatidic acid or LPA). Third, the enzyme 1-acyl-sn-glycerol-3-phosphate acyltransferase converts LPA into phosphatidic acid (PA or 1,2-diacyl-sn-glycerol 3-phosphate) by esterifying an acyl-group to the sn-2 position of the glycerol backbone. PA is then transferred to the inner mitochondrial membrane to continue cardiolipin synthesis. Fourth, magnesium-dependent phosphatidate cytidylyltransferase catalyzes the conversion of PA into CDP-diacylglycerol. Fifth, CDP-diacylglycerol--glycerol-3-phosphate 3-phosphatidyltransferase synthesizes phosphatidylglycerophosphate (PGP). Sixth, phosphatidylglycerophosphatase and protein-tyrosine phosphatase dephosphorylates PGP to form phosphatidylglycerol (PG). Last, cardiolipin synthase catalyzes the synthesis of cardiolipin by transferring a phosphatidyl group from a second CDP-diacylglycerol to PG. It requires a divalent metal cation cofactor.

Proteins
Glycerol-3-phosphate dehydrogenase [NAD(+)], cytoplasmic (Gpd1, P13707); Glycerol-3-phosphate dehydrogenase [NAD(+)], cytoplasmic (Gpd1, Q5DTS5); 1-Acyl-sn-glycerol-3-phosphate acyltransferase epsilon (Agpat5, Q9D1E8); 1-acyl-sn-glycerol-3-phosphate acyltransferase epsilon (Agpat5, Q8CGN6); Phosphatidate cytidylyltransferase 2 (Cds2, Q99L43); Phosphatidate cytidylyltransferase 2 (Cds2, Q6NSU1); CDP-diacylglycerol--glycerol-3-phosphate 3-phosphatidyltransferase, mitochondrial (Pgs1, Q8BHF7); CDP-diacylglycerol--glycerol-3-phosphate 3-phosphatidyltransferase, mitochondrial (Pgs1, Q8R4R7); Phosphatidylglycerophosphatase and protein-tyrosine phosphatase 1 (Ptpmt1, Q66GT5); Phosphatidylglycerophosphatase and protein-tyrosine phosphatase 1 (Ptpmt1, Q9D622); Glycerol-3-phosphate acyltransferase; Cardiolipin synthase

Genes in the diagram
Gpam, Crls1

Metabolites
Coenzyme A; Cytidine monophosphate; Cytidine triphosphate; Dihydroxyacetone phosphate; Eicosapentaenoyl-CoA; Glycerol 3-phosphate; Hydrogen Ion; Linoleoyl-CoA; LysoPA(20:5(5Z,8Z,11Z,14Z,17Z)/0:0); NAD; NADH; PA(20:5(5Z,8Z,11Z,14Z,17Z)/18:2(9Z,12Z)); PG(16:0/16:0); Phosphate; Pyrophosphate; Water

Reactions among these elements
1. Dihydroxyacetone phosphate + NADH => Glycerol 3-phosphate + NAD; catalyst: Glycerol-3-phosphate dehydrogenase [NAD(+)], cytoplasmic (Gpd1)
2. Eicosapentaenoyl-CoA + Glycerol 3-phosphate => Coenzyme A + LysoPA(20:5(5Z,8Z,11Z,14Z,17Z)/0:0); catalyst: Glycerol-3-phosphate acyltransferase (Gpam)